Sulfur metabolism in Streptococcus agalactiae CCUG 37430
Subsystem of AGORA2 Streptococcus agalactiae CCUG 37430, a genome-scale metabolic model of Streptococcus agalactiae CCUG 37430, version 2.01. It holds 5 reactions and 11 genes.

1. S-Alkyl-L-cysteine S-oxide alkyl-sulfenate-lyase
   S-Alkyl-L-cysteine S-oxide <=> 2-aminoacrylic acid + Alkyl sulfenate  (cytosol)
   Genes: WP_000568321.1 or SAG0058_RS119870

2. thiol-containing-reductant:hydroperoxide oxidoreductase
   2 Aryl thiol + Hydroperoxide <=> H2O + alcohol + Oxidized thiol-containing reductant (R-S-S-R)  (cytosol)
   Genes: WP_000060540.1

3. 2-mercaptoethanesulfonate,acetoacetate:NADP+ oxidoreductase
   Acetoacetate + Coenzyme M + NADP+ <=> CO2 + NADPH + 2-(2-Oxopropylthio)ethanesulfonate  (cytosol)
   Genes: WP_000272353.1

4. Thioredoxin reductase (EC 1.8.1.9)
   H+ + NADPH + Oxidized thioredoxin <=> NADP+ + Reduced thioredoxin  (cytosol)
   Genes: SAG0058_RS119520 or SAG0058_RS115865

5. Thiosulfate thiol sulfurtransferase
   2 Reduced glutathione + thiosulfate(2-) <=> Oxidized glutathione + Hydrogen sulfide + Sulfite  (cytosol)
   Genes: SAG0058_RS111395 or WP_000639603.1 or WP_000173341.1 or WP_000863502.1 or WP_000638895.1

Genes: WP_000568321.1, SAG0058_RS119870, WP_000060540.1, WP_000272353.1, SAG0058_RS119520, SAG0058_RS115865, SAG0058_RS111395, WP_000639603.1, WP_000173341.1, WP_000863502.1, WP_000638895.1